Mannose Metabolism in Helicobacter pylori 26695
Subsystem of Helicobacter_pylori_26695_SEED_model (yw595/SEED), a genome-scale metabolic model of Helicobacter pylori 26695. It holds 3 reactions and 2 genes.

1. D-Mannose-6-phosphate ketol-isomerase (rxn00559), EC 5.3.1.8
   D-mannose-6-phosphate <-> D-fructose-6-phosphate  (cytosol)
   Genes: peg.42

2. D-Mannose 6-phosphate 1,6-phosphomutase (rxn01329), EC 5.4.2.8
   D-mannose-6-phosphate <-> D-Mannose1-phosphate  (cytosol)
   Genes: peg.1263

3. GDP:D-mannose-1-phosphate guanylyltransferase (rxn00640), EC 2.7.7.22
   GDP + D-Mannose1-phosphate <-> Phosphate + H+ + GDP-mannose  (cytosol)
   Genes: peg.42

Genes: peg.42, peg.1263